One subsystem of Lreu_DSM200016 (Lactobacillus_reuteri_MM41A_GEM), a genome-scale metabolic model of Limosilactobacillus reuteri: 89 reactions and 73 genes.
The model file names no subsystems; reactions are grouped by the subsystem or pathway that their identifiers have in BiGG, VMH, KEGG or MetaCyc, so a group may be only a fragment of its pathway.

1. Adenylate kinase, EC 2.7.4.3
   AMP + ATP <-> 2 ADP  (cytosol)
   Genes: LREU_RS07670
   Rhea 12973, 12974; KEGG R00127; MetaNetX MNXR95450

2. Adentylate kinase (GTP), EC 2.7.4.10, 2.7.4.4
   AMP + GTP <-> ADP + GDP  (cytosol)
   Genes: LREU_RS07670
   Rhea 29863, 29864; MetaNetX MNXR95452

3. Adentylate kinase (ITP)
   AMP + ITP <-> ADP + IDP  (cytosol)
   Genes: LREU_RS07670
   Rhea 29867, 29868; MetaNetX MNXR95453

4. ADPribose diphosphatase, EC 3.6.1.13
   ADPribose + H2O -> AMP + 2 H+ + Alpha-D-Ribose 5-phosphate  (cytosol)
   Genes: (LREU_RS03255 or LLMG_RS10755_missing) or (lp_1790_missing or lp_2762_missing or LREU_RS03255)
   MetaNetX MNXR95480

5. Ap4A synthetase, EC 2.7.7.-
   2 ATP + H+ -> P1,P4-Bis(5'-adenosyl) tetraphosphate + Diphosphate  (cytosol)
   Genes: LREU_RS01385
   Rhea 34935, 34936; MetaNetX MNXR95858

6. bis(5'-nucleosyl)-tetraphosphatase, EC 3.6.1.41
   P1,P4-Bis(5'-adenosyl) tetraphosphate + H2O -> 2 ADP + 2 H+  (cytosol)
   Genes: LREU_RS05665
   Rhea 24252, 24253; KEGG R00125; MetaNetX MNXR95856

7. Cytosine deaminase, EC 3.5.4.1
   Cytosine + H2O + H+ -> Ammonium + Uracil  (cytosol)
   Genes: LREU_RS01700 or LREU_RS01320
   Rhea 20605, 20606; KEGG R00974; MetaNetX MNXR96927

8. Dihydrouracil dehydrogenase (NAD), EC 1.3.1.1
   5,6-dihydrouracil + Nicotinamide adenine dinucleotide <-> H+ + Nicotinamide adenine dinucleotide - reduced + Uracil  (cytosol)
   Genes: LREU_RS06845 and LREU_RS06850
   Rhea 20189, 20190; KEGG R00977; MetaNetX MNXR97816

9. Deoxyuridine phosphorylase, EC 2.4.2.1, 2.4.2.2, 2.4.2.3, 2.4.2.4
   Deoxyuridine + Phosphate <-> 2-Deoxy-D-ribose 1-phosphate + Uracil  (cytosol)
   Genes: LREU_RS00575 or LREU_RS00580
   Rhea 22824, 22825; KEGG R02484; MetaNetX MNXR97818

10. Purine-nucleoside phosphorylase (Deoxyadenosine), EC 2.4.2.1
   Deoxyadenosine + Phosphate <-> 2-Deoxy-D-ribose 1-phosphate + Adenine  (cytosol)
   Genes: LREU_RS00580
   Rhea 27742, 27743; KEGG R02557; MetaNetX MNXR103344

11. Purine-nucleoside phosphorylase (Deoxyguanosine), EC 2.4.2.1, 2.4.2.4
   Deoxyguanosine + Phosphate <-> 2-Deoxy-D-ribose 1-phosphate + Guanine  (cytosol)
   Genes: b2407_missing or LREU_RS00580
   Rhea 27738, 27739; KEGG R01969; MetaNetX MNXR103346

12. Purine-nucleoside phosphorylase (Deoxyinosine), EC 2.4.2.1, 2.4.2.4
   Deoxyinosine + Phosphate <-> 2-Deoxy-D-ribose 1-phosphate + Hypoxanthine  (cytosol)
   Genes: LREU_RS00580 or b2407_missing
   Rhea 27750, 27751; KEGG R02748; MetaNetX MNXR103348

13. Thymidine phosphorylase, EC 2.4.2.2, 2.4.2.4
   Phosphate + Thymidine <-> 2-Deoxy-D-ribose 1-phosphate + Thymine  (cytosol)
   Genes: LREU_RS00575
   Rhea 16037, 16038; KEGG R01570; MetaNetX MNXR104887

14. Hypoxanthine phosphoribosyltransferase (Hypoxanthine), EC 2.4.2.8
   Hypoxanthine + 5-Phospho-alpha-D-ribose 1-diphosphate -> IMP + Diphosphate  (cytosol)
   Genes: (LLMG_RS05050_missing or LREU_RS01365) or (b0238_missing or LREU_RS09995)
   Rhea 17973, 17974; KEGG R01132; MetaNetX MNXR100752

15. 5'-nucleotidase (IMP), EC 3.1.3.5, 3.1.3.99
   H2O + IMP -> Inosine + Phosphate  (cytosol)
   Genes: LREU_RS05425
   Rhea 27718, 27719; KEGG R01126; MetaNetX MNXR102030

16. Inosine hydrolase, EC 3.2.2.1, 3.2.2.2, 3.2.2.8
   H2O + Inosine -> Hypoxanthine + D-Ribose  (cytosol)
   Genes: LREU_RS08660 or lp_2825_missing or LREU_RS00520
   Rhea 16657, 16658; KEGG R01770; MetaNetX MNXR100844

17. Purine-nucleoside phosphorylase (Inosine), EC 2.4.2.1, 2.4.2.15
   Inosine + Phosphate <-> Hypoxanthine + Alpha-D-Ribose 1-phosphate  (cytosol)
   Genes: b2407_missing or LREU_RS00580
   Rhea 27646, 27647; KEGG R01863; MetaNetX MNXR103347

18. Purine-nucleoside phosphorylase (Adenosine), EC 2.4.2.1
   Adenosine + Phosphate <-> Adenine + Alpha-D-Ribose 1-phosphate  (cytosol)
   Genes: LREU_RS00580
   Rhea 27642, 27643; KEGG R01561; MetaNetX MNXR103343

19. adenine phosphoribosyltransferase, EC 2.4.2.7, 2.4.2.8
   Adenine + 5-Phospho-alpha-D-ribose 1-diphosphate -> AMP + Diphosphate  (cytosol)
   Genes: LREU_RS01365 or LREU_RS09995
   Rhea 16609, 16610; KEGG R00190; MetaNetX MNXR95482

20. Purine-nucleoside phosphorylase (Guanosine), EC 2.4.2.1, 2.4.2.15
   Guanosine + Phosphate <-> Guanine + Alpha-D-Ribose 1-phosphate  (cytosol)
   Genes: b2407_missing or LREU_RS00580
   Rhea 13233, 13234; KEGG R02147; MetaNetX MNXR103345

21. Guanine phosphoribosyltransferase, EC 2.4.2.22, 2.4.2.7, 2.4.2.8
   Guanine + 5-Phospho-alpha-D-ribose 1-diphosphate -> GMP + Diphosphate  (cytosol)
   Genes: (LLMG_RS05050_missing or LREU_RS01365) or (LREU_RS09995 or b0238_missing)
   Rhea 25424, 25425; KEGG R01229; MetaNetX MNXR100409

22. Guanylate kinase (GMP:ATP), EC 2.7.4.8
   ATP + GMP <-> ADP + GDP  (cytosol)
   Genes: LREU_RS06170 or LREU_RS08560
   Rhea 20780, 20781; KEGG R00332; MetaNetX MNXR100144

23. 5'-nucleotidase (GMP), EC 3.1.3.5
   GMP + H2O -> Guanosine + Phosphate  (cytosol)
   Genes: (b2361_missing or b2744_missing or b3399_missing or LREU_RS02925) or LREU_RS05425
   Rhea 27714, 27715; KEGG R01227; MetaNetX MNXR100381

24. Purine-nucleoside phosphorylase (Xanthosine), EC 2.4.2.-, 2.4.2.1
   Phosphate + Xanthosine <-> Alpha-D-Ribose 1-phosphate + Xanthine  (cytosol)
   Genes: LREU_RS00580
   Rhea 27638, 27639; KEGG R02297; MetaNetX MNXR103349

25. pyrimidine-nucleoside phosphorylase (uracil), EC 2.4.2.2, 2.4.2.3
   Phosphate + Uridine <-> Alpha-D-Ribose 1-phosphate + Uracil  (cytosol)
   Genes: LREU_RS00575

26. Uracil phosphoribosyltransferase, EC 2.4.2.9
   5-Phospho-alpha-D-ribose 1-diphosphate + Uracil -> Diphosphate + UMP  (cytosol)
   Genes: LREU_RS02395
   Rhea 13017, 13018; KEGG R00966; MetaNetX MNXR105142

27. 5'-nucleotidase (UMP), EC 3.1.3.5
   H2O + UMP -> Phosphate + Uridine  (cytosol)
   Genes: (b4374_missing or b2744_missing or LREU_RS02925) or LREU_RS05425
   Rhea 29359, 29360; KEGG R00963; MetaNetX MNXR102032

28. Uridine kinase  ATPUridine, EC 2.7.1.213, 2.7.1.48
   ATP + Uridine -> ADP + H+ + UMP  (cytosol)
   Genes: LREU_RS06370
   Rhea 16825, 16826; KEGG R00964; MetaNetX MNXR105162

29. UMP kinase, EC 2.7.4.14, 2.7.4.22, 2.7.4.4
   ATP + UMP -> ADP + UDP  (cytosol)
   Genes: LREU_RS04080 or LREU_RS03690
   Rhea 24400, 24401; KEGG R00158; MetaNetX MNXR105118

30. Uridine kinase (GTP:Uridine), EC 2.7.1.48
   GTP + Uridine -> GDP + H+ + UMP  (cytosol)
   Genes: LREU_RS06370
   Rhea 27650, 27651; KEGG R00968; MetaNetX MNXR105163

31. Xanthine phosphoribosyltransferase, EC 2.4.2.22, 2.4.2.8
   5-Phospho-alpha-D-ribose 1-diphosphate + Xanthine -> Diphosphate + Xanthosine 5'-phosphate  (cytosol)
   Genes: LREU_RS07595
   Rhea 10800, 10801; KEGG R02142; MetaNetX MNXR105243

32. 5'-nucleotidase (XMP), EC 3.1.3.5
   H2O + Xanthosine 5'-phosphate -> Phosphate + Xanthosine  (cytosol)
   Genes: LREU_RS05425
   Rhea 28530, 28531; KEGG R02719; MetaNetX MNXR102029

33. Xanthosine hydrolase, EC 3.2.2.1
   H2O + Xanthosine -> D-Ribose + Xanthine  (cytosol)
   Genes: LREU_RS08660 or lp_2825_missing or LREU_RS00520
   Rhea 27994, 27995; KEGG R02143; MetaNetX MNXR105245

34. Cytidylate kinase (CMP), EC 2.7.4.14, 2.7.4.25
   ATP + CMP <-> ADP + CDP  (cytosol)
   Genes: LREU_RS04080
   Rhea 11600, 11601; KEGG R00512; MetaNetX MNXR97047

35. Nucleoside-diphosphate kinase (ATP:CDP), EC 2.7.4.6
   ATP + CDP <-> ADP + CTP  (cytosol)
   Genes: LREU_RS04025 or (LREU_RS01040 or LREU_RS07670)
   Rhea 25237, 25238; KEGG R00570; MetaNetX MNXR101936

36. Nucleoside-triphosphatase (CTP), EC 3.6.1.15, 3.6.1.5
   CTP + H2O -> CDP + H+ + Phosphate  (cytosol)
   Genes: LREU_RS06130
   Rhea 29387, 29388; KEGG R00569; MetaNetX MNXR102045

37. Ribonucleoside-diphosphate reductase (CDP), EC 1.17.4.1
   CDP + Reduced thioredoxin -> DCDP + H2O + Oxidized thioredoxin  (cytosol)
   Genes: LREU_RS01690 and LREU_RS01685
   KEGG R02024; MetaNetX MNXR104064

38. Cytidylate kinase (dCMP), EC 2.7.4.13, 2.7.4.14, 2.7.4.25
   ATP + DCMP <-> ADP + DCDP  (cytosol)
   Genes: LREU_RS04080
   Rhea 25094, 25095; KEGG R01665; MetaNetX MNXR97053

39. Nucleoside-diphosphate kinase (ATP:dCDP), EC 2.7.4.6
   ATP + DCDP <-> ADP + DCTP  (cytosol)
   Genes: LREU_RS07670 or LREU_RS01040
   Rhea 27678, 27679; KEGG R02326; MetaNetX MNXR101939

40. Ribonucleoside-diphosphate reductase (CDP) (glutaredoxin)
   CDP + Glutaredoxin (reduced) -> DCDP + Glutaredoxin (oxidized) + H2O  (cytosol)
   Genes: (LREU_RS01685 and LREU_RS01690 and b1064_missing) or (b0849_missing and LREU_RS01685 and LREU_RS01690) or (LREU_RS01685 and LREU_RS01690 and b3610_missing) or (LREU_RS01685 and LREU_RS01690 and b1654_missing)
   MetaNetX MNXR104065

41. Ribonucleoside triphosphate reductase  CTP, EC 1.17.4.2
   CTP + Reduced thioredoxin -> DCTP + H2O + Oxidized thioredoxin  (cytosol)
   Genes: ((LLMG_RS07755_missing or LREU_RS06885) or (LREU_RS09180 or LREU_RS06885)) or (LREU_RS06885 or LREU_RS04860 or LREU_RS09180)
   KEGG R02022; MetaNetX MNXR104076

42. Ribonucleoside-triphosphate reductase (CTP) (flavodoxin)
   CTP + 2 Flavodoxin reduced + 2 H+ -> DCTP + 2 Flavodoxin semi oxidized + H2O  (cytosol)
   Genes: (b2895_missing and LREU_RS06885) or (LREU_RS06885 and b3924_missing and b0684_missing and LREU_RS06880) or (LREU_RS06885 and b3924_missing and b2895_missing and LREU_RS06880) or (b0684_missing and LREU_RS06885)
   MetaNetX MNXR104078

43. Deoxyadenylate kinase, EC 2.7.4.11, 2.7.4.13, 2.7.4.3
   ATP + DAMP <-> ADP + DADP  (cytosol)
   Genes: LREU_RS07670
   Rhea 23100, 23101; KEGG R01547; MetaNetX MNXR96117

44. Nucleoside-diphosphate kinase (ATP:dADP), EC 2.7.4.6
   ATP + DADP <-> ADP + DATP  (cytosol)
   Genes: LREU_RS07670 or LREU_RS01040
   Rhea 27674, 27675; KEGG R01137; MetaNetX MNXR101940

45. Deoxyguanylate kinase (dGMP:ATP), EC 2.7.4.12, 2.7.4.13, 2.7.4.8
   ATP + DGMP <-> ADP + DGDP  (cytosol)
   Genes: LREU_RS06170
   Rhea 12697, 12698; KEGG R02090; MetaNetX MNXR97320

46. Nucleoside-diphosphate kinase (ATP:dGDP), EC 2.7.4.6
   ATP + DGDP <-> ADP + DGTP  (cytosol)
   Genes: LREU_RS07670 or LREU_RS01040
   Rhea 27690, 27691; KEGG R01857; MetaNetX MNXR96118

47. Malonic semialdehyde reductase, EC 1.1.1.-, 1.1.1.298
   H+ + Malonate semialdehyde + Nicotinamide adenine dinucleotide phosphate - reduced -> 3-Hydroxypropanoate + Nicotinamide adenine dinucleotide phosphate  (cytosol)
   Genes: b1008_missing or LREU_RS03550
   Rhea 26438, 26439; KEGG R09289; MetaNetX MNXR101737

48. Nucleoside-diphosphate kinase (ATP:GDP), EC 2.7.4.6
   ATP + GDP <-> ADP + GTP  (cytosol)
   Genes: LREU_RS04025 or (LREU_RS07670 or LREU_RS01040)
   Rhea 27686, 27687; KEGG R00330; MetaNetX MNXR96119

49. Nucleoside-diphosphate kinase (ATP:UDP), EC 2.7.4.6
   ATP + UDP <-> ADP + UTP  (cytosol)
   Genes: LREU_RS07670 or LREU_RS01040
   Rhea 25098, 25099; KEGG R00156; MetaNetX MNXR101935

50. Ribonucleoside triphosphate reductase  UTP, EC 1.17.4.2
   Reduced thioredoxin + UTP -> DUTP + H2O + Oxidized thioredoxin  (cytosol)
   Genes: ((LLMG_RS07755_missing or LREU_RS06885) or (LREU_RS09180 or LREU_RS06885)) or (LREU_RS06885 or LREU_RS04860 or LREU_RS09180)
   KEGG R02023; MetaNetX MNXR104079

51. DUTP diphosphatase, EC 3.6.1.-, 3.6.1.23, 3.6.1.9
   DUTP + H2O -> DUMP + H+ + Diphosphate  (cytosol)
   Genes: LLMG_RS04195_missing or LREU_RS01575
   Rhea 10248, 10249; KEGG R02100; MetaNetX MNXR97822

52. 5'-nucleotidase (dUMP), EC 3.1.3.5, 3.1.3.89
   DUMP + H2O -> Deoxyuridine + Phosphate  (cytosol)
   Genes: LREU_RS05425
   Rhea 29355, 29356; KEGG R02102; MetaNetX MNXR102028

53. Deoxyuridine kinase (ATP:Deoxyuridine), EC 2.7.1.145, 2.7.1.21
   ATP + Deoxyuridine -> ADP + DUMP + H+  (cytosol)
   Genes: LREU_RS02370
   Rhea 28206, 28207; KEGG R02099; MetaNetX MNXR97817

54. Thymidylate synthase, EC 2.1.1.45
   DUMP + 5,10-Methylenetetrahydrofolate -> 7,8-Dihydrofolate + DTMP  (cytosol)
   Genes: LREU_RS04115
   Rhea 12104, 12105; KEGG R02101; MetaNetX MNXR104889

55. DTMP kinase, EC 2.7.4.12, 2.7.4.13, 2.7.4.9
   ATP + DTMP <-> ADP + DTDP  (cytosol)
   Genes: LREU_RS01725
   Rhea 13517, 13518; KEGG R02094; MetaNetX MNXR97804

56. Nucleoside-diphosphate kinase (ATP:dTDP), EC 2.7.4.6
   ATP + DTDP <-> ADP + DTTP  (cytosol)
   Genes: LREU_RS07670 or LREU_RS01040
   Rhea 27682, 27683; KEGG R02093; MetaNetX MNXR101937

57. 5'-nucleotidase (dTMP), EC 3.1.3.35, 3.1.3.5, 3.1.3.89
   DTMP + H2O -> Phosphate + Thymidine  (cytosol)
   Genes: LREU_RS05425
   Rhea 11080, 11081; KEGG R01569; MetaNetX MNXR102035

58. Thymidine kinase (ATP:thymidine), EC 2.7.1.145, 2.7.1.21
   ATP + Thymidine -> ADP + DTMP + H+  (cytosol)
   Genes: LREU_RS02370
   Rhea 19129, 19130; KEGG R01567; MetaNetX MNXR104885

59. Uridylate kinase (dUMP), EC 2.7.4.13, 2.7.4.4, 2.7.4.9
   ATP + DUMP -> ADP + DUDP  (cytosol)
   Genes: LREU_RS03690 or LREU_RS04080
   Rhea 30655, 30656; KEGG R02098; MetaNetX MNXR105160

60. Nucleoside-diphosphate kinase (ATP:dUDP), EC 2.7.4.6
   ATP + DUDP <-> ADP + DUTP  (cytosol)
   Genes: LREU_RS07670 or LREU_RS01040
   Rhea 28582, 28583; KEGG R02331; MetaNetX MNXR101938

61. Ribonucleoside-triphosphate reductase (UTP) (flavodoxin)
   2 Flavodoxin reduced + 2 H+ + UTP -> DUTP + 2 Flavodoxin semi oxidized + H2O  (cytosol)
   Genes: (b0684_missing and LREU_RS06885) or (LREU_RS06885 and b3924_missing and b0684_missing and LREU_RS06880) or (LREU_RS06885 and b3924_missing and b2895_missing and LREU_RS06880) or (b2895_missing and LREU_RS06885)
   MetaNetX MNXR104081

62. Nicotinate-nucleotide adenylyltransferase, EC 2.7.7.1, 2.7.7.18
   ATP + H+ + Nicotinate D-ribonucleotide -> Deamino-NAD+ + Diphosphate  (cytosol)
   Genes: LLMG_RS01240_missing or LREU_RS06470
   Rhea 22860, 22861; KEGG R03005; MetaNetX MNXR101978

63. 5'-nucleotidase (dCMP), EC 3.1.3.5, 3.1.3.89
   DCMP + H2O -> Deoxycytidine + Phosphate  (cytosol)
   Genes: LREU_RS05425
   Rhea 29363, 29364; KEGG R01664; MetaNetX MNXR102033

64. deoxycytidine deaminase, EC 3.5.4.5
   Deoxycytidine + H2O + H+ -> Deoxyuridine + Ammonium  (cytosol)
   Genes: LREU_RS03475
   Rhea 13433, 13434; KEGG R02485; MetaNetX MNXR97207

65. 5'-nucleotidase (CMP), EC 3.1.3.5, 3.1.3.91
   CMP + H2O -> Cytidine + Phosphate  (cytosol)
   Genes: (b2744_missing or LREU_RS02925) or LREU_RS05425
   Rhea 29367, 29368; KEGG R00511; MetaNetX MNXR102034

66. cytidine deaminase, EC 3.5.4.5
   Cytidine + H2O + H+ -> Ammonium + Uridine  (cytosol)
   Genes: LREU_RS03475
   Rhea 16069, 16070; KEGG R01878; MetaNetX MNXR97039

67. ATP:cytidine 5'-phosphotransferase, EC 2.7.1.213, 2.7.1.48
   ATP + Cytidine -> ADP + CMP + H+  (cytosol)
   Genes: LREU_RS06370
   Rhea 24674, 24675; KEGG R00513; MetaNetX MNXR97041

68. Cytidine kinase (GTP), EC 2.7.1.213, 2.7.1.48
   Cytidine + GTP -> CMP + GDP + H+  (cytosol)
   Genes: LREU_RS06370
   Rhea 28162, 28163; KEGG R00517; MetaNetX MNXR97042

69. 5'-nucleotidase (dAMP), EC 3.1.3.5, 3.1.3.89
   DAMP + H2O -> Deoxyadenosine + Phosphate  (cytosol)
   Genes: LREU_RS05425
   Rhea 29371, 29372; KEGG R02088; MetaNetX MNXR102036

70. Deoxyadenosine deaminase, EC 3.5.4.4
   Deoxyadenosine + H2O + H+ -> Deoxyinosine + Ammonium  (cytosol)
   Genes: LREU_RS01700
   Rhea 28190, 28191; KEGG R02556; MetaNetX MNXR97076

71. 5'-nucleotidase (AMP), EC 3.1.3.5
   AMP + H2O -> Adenosine + Phosphate  (cytosol)
   Genes: (b3399_missing or b2744_missing or b2361_missing or LREU_RS02925) or LREU_RS05425
   Rhea 29375, 29376; KEGG R00183; MetaNetX MNXR102037

72. Adenosine deaminase, EC 3.5.4.4
   Adenosine + H2O + H+ -> Inosine + Ammonium  (cytosol)
   Genes: LREU_RS01700 or LLMG_RS01565_missing
   Rhea 24408, 24409; KEGG R01560; MetaNetX MNXR95432

73. Adenosine kinase, EC 2.7.1.20, 2.7.1.74
   Adenosine + ATP -> ADP + AMP + H+  (cytosol)
   Genes: LREU_RS07670
   Rhea 20824, 20825; KEGG R00185; MetaNetX MNXR95456

74. 5'-nucleotidase (dGMP), EC 3.1.3.5, 3.1.3.89
   DGMP + H2O -> Deoxyguanosine + Phosphate  (cytosol)
   Genes: LREU_RS05425
   Rhea 29379, 29380; KEGG R01968; MetaNetX MNXR102038

75. Nucleoside-triphosphatase (ITP), EC 3.6.1.-, 3.6.1.5
   H2O + ITP -> H+ + IDP + Phosphate  (cytosol)
   Genes: LREU_RS06130 or b4394_missing
   Rhea 28330, 28331; KEGG R00719; MetaNetX MNXR100892

76. Nucleoside-triphosphatase (GTP), EC 3.6.1.15, 3.6.1.5, 3.6.5.1, 3.6.5.2, 3.6.5.3, 3.6.5.4, 3.6.5.5, 3.6.5.6
   GTP + H2O -> GDP + H+ + Phosphate  (cytosol)
   Genes: b3590_missing or b2918_missing or b4352_missing or LREU_RS06130 or b2727_missing or b2173_missing or LREU_RS08510
   Rhea 19669, 19670; KEGG R00335; MetaNetX MNXR102043

77. Nucleoside triphosphate pyrophosphorylase (ditp), EC 3.6.1.-, 3.6.1.66
   DITP(4-) + H2O -> DIMP + H+ + Diphosphate  (cytosol)
   Genes: LREU_RS02820
   Rhea 28342, 28343; KEGG R03531; MetaNetX MNXR102050

78. Nucleoside triphosphate pyrophosphorylase (xtp), EC 3.6.1.-, 3.6.1.66
   H2O + XTP -> H+ + Diphosphate + Xanthosine 5'-phosphate  (cytosol)
   Genes: LREU_RS02820
   Rhea 28610, 28611; KEGG R02720; MetaNetX MNXR102051

79. Nucleoside triphosphate pyrophosphorylase (itp), EC 3.6.1.-, 3.6.1.8, 3.6.1.9
   H2O + ITP -> H+ + IMP + Diphosphate  (cytosol)
   Genes: LREU_RS02820
   Rhea 29399, 29400; KEGG R00720; MetaNetX MNXR102056

80. Ribonucleoside-diphosphate reductase (ADP), EC 1.17.4.1
   ADP + Reduced thioredoxin -> DADP + H2O + Oxidized thioredoxin  (cytosol)
   Genes: (LREU_RS01685 and LREU_RS01690 and LREU_RS02805) or (LREU_RS01685 and LREU_RS01690 and LREU_RS06555) or (LREU_RS01685 and LREU_RS01690 and LREU_RS09495)
   KEGG R02017; MetaNetX MNXR104060

81. Ribonucleoside-diphosphate reductase (ADP) (glutaredoxin)
   ADP + Glutaredoxin (reduced) -> DADP + Glutaredoxin (oxidized) + H2O  (cytosol)
   Genes: (b0849_missing and LREU_RS01685 and LREU_RS01690) or (LREU_RS01685 and LREU_RS01690 and b1064_missing) or (LREU_RS01685 and LREU_RS01690 and b3610_missing) or (LREU_RS01685 and LREU_RS01690 and b1654_missing)
   MetaNetX MNXR104061

82. Ribonucleoside-diphosphate reductase (GDP), EC 1.17.4.1
   GDP + Reduced thioredoxin -> DGDP + H2O + Oxidized thioredoxin  (cytosol)
   Genes: LREU_RS01690 and LREU_RS01685
   KEGG R02019; MetaNetX MNXR104062

83. Ribonucleoside-diphosphate reductase (GDP) (glutaredoxin)
   GDP + Glutaredoxin (reduced) -> DGDP + Glutaredoxin (oxidized) + H2O  (cytosol)
   Genes: (LREU_RS01685 and LREU_RS01690 and b1654_missing) or (b0849_missing and LREU_RS01685 and LREU_RS01690) or (LREU_RS01685 and LREU_RS01690 and b1064_missing) or (LREU_RS01685 and LREU_RS01690 and b3610_missing)
   MetaNetX MNXR104063

84. Ribonucleoside-diphosphate reductase (UDP), EC 1.17.4.1
   Reduced thioredoxin + UDP -> DUDP + H2O + Oxidized thioredoxin  (cytosol)
   Genes: (LREU_RS01685 and LREU_RS01690 and LREU_RS02805) or (LREU_RS01685 and LREU_RS01690 and LREU_RS06555) or (LREU_RS01685 and LREU_RS01690 and LREU_RS09495)
   KEGG R02018; MetaNetX MNXR104066

85. Ribonucleoside-diphosphate reductase (UDP) (glutaredoxin)
   Glutaredoxin (reduced) + UDP -> DUDP + Glutaredoxin (oxidized) + H2O  (cytosol)
   Genes: (LREU_RS01685 and LREU_RS01690 and b1654_missing) or (b0849_missing and LREU_RS01685 and LREU_RS01690) or (LREU_RS01685 and LREU_RS01690 and b3610_missing) or (LREU_RS01685 and LREU_RS01690 and b1064_missing)
   MetaNetX MNXR104067

86. Ribonucleoside triphosphate reductase  ATP, EC 1.17.4.2
   ATP + Reduced thioredoxin -> DATP + H2O + Oxidized thioredoxin  (cytosol)
   Genes: ((LLMG_RS07755_missing or LREU_RS06885) or (LREU_RS09180 or LREU_RS06885)) or (LREU_RS06885 or LREU_RS04860 or LREU_RS09180)
   KEGG R02014; MetaNetX MNXR104070

87. Ribonucleoside-triphosphate reductase (ATP) (flavodoxin)
   ATP + 2 Flavodoxin reduced + 2 H+ -> DATP + 2 Flavodoxin semi oxidized + H2O  (cytosol)
   Genes: (b0684_missing and LREU_RS06885) or (LREU_RS06885 and b3924_missing and b0684_missing and LREU_RS06880) or (LREU_RS06885 and b3924_missing and b2895_missing and LREU_RS06880) or (b2895_missing and LREU_RS06885)
   MetaNetX MNXR104072

88. Ribonucleoside triphosphate reductase  GTP, EC 1.17.4.2
   GTP + Reduced thioredoxin -> DGTP + H2O + Oxidized thioredoxin  (cytosol)
   Genes: ((LLMG_RS07755_missing or LREU_RS06885) or (LREU_RS09180 or LREU_RS06885)) or (LREU_RS06885 or LREU_RS04860 or LREU_RS09180)
   KEGG R02020; MetaNetX MNXR104073

89. Ribonucleoside-triphosphate reductase (GTP) (flavodoxin)
   2 Flavodoxin reduced + GTP + 2 H+ -> DGTP + 2 Flavodoxin semi oxidized + H2O  (cytosol)
   Genes: (LREU_RS06885 and b3924_missing and b0684_missing and LREU_RS06880) or (LREU_RS06885 and b3924_missing and b2895_missing and LREU_RS06880) or (b2895_missing and LREU_RS06885) or (b0684_missing and LREU_RS06885)
   MetaNetX MNXR104075

Genes: LREU_RS01700, LLMG_RS01565_missing, LREU_RS07670, LREU_RS03255, LLMG_RS10755_missing, lp_1790_missing, lp_2762_missing, LREU_RS01365, LREU_RS09995, LREU_RS05665, LREU_RS01385, LREU_RS01320, LREU_RS03475, LREU_RS06370, LREU_RS04080, LREU_RS06170, LREU_RS01725, LREU_RS06845, LREU_RS06850, LREU_RS02370, LREU_RS00575, LREU_RS00580, LLMG_RS04195_missing, LREU_RS01575, LREU_RS08560, LLMG_RS05050_missing, b0238_missing, LREU_RS08660, lp_2825_missing, LREU_RS00520, b1008_missing, LREU_RS03550, LREU_RS04025, LREU_RS01040, LLMG_RS01240_missing, LREU_RS06470, LREU_RS05425, b4374_missing, b2744_missing, LREU_RS02925, b3399_missing, b2361_missing, LREU_RS06130, b4394_missing, b3590_missing, b2918_missing, b4352_missing, b2727_missing, b2173_missing, LREU_RS08510, LREU_RS02820, b2407_missing, LREU_RS01685, LREU_RS01690, LREU_RS02805, LREU_RS06555, LREU_RS09495, b0849_missing, b1064_missing, b3610_missing, b1654_missing, LLMG_RS07755_missing, LREU_RS06885, LREU_RS09180, LREU_RS04860, b0684_missing, b3924_missing, LREU_RS06880, b2895_missing, LREU_RS04115, LREU_RS03690, LREU_RS02395, LREU_RS07595

Subsystem: Nucleotide Salvage Pathway